One subsystem of Shewanella frigidimarina NCIMB 400 (ModelSEED/ProjectNotebooks), a genome-scale metabolic model of Shewanella frigidimarina NCIMB 400: 12 reactions and 11 genes.
The model file names no subsystems; reactions are grouped by the subsystem or pathway that their identifiers have in BiGG, VMH, KEGG or MetaCyc, so a group may be only a fragment of its pathway.

reaction | equation | compartment | EC | gene rule | PMID
(S)-Malate hydro-lyase | L-Malate <=> H2O + Fumarate | cytosol | 4.2.1.2 | peg_2087 or peg_219 | -
Isocitrate:NAD+ oxidoreductase (decarboxylating) | Isocitrate + NAD => 2-Oxoglutarate + CO2 + NADH | cytosol | 1.1.1.286, 1.1.1.41 | peg_2667 | -
2-Oxoglutarate:Thiamin diphosphate 2-oxidoreductase(decarboxylating | 2-Oxoglutarate + H+ + TPP => 3-Carboxy-1-hydroxypropyl-ThPP + CO2 | cytosol | 1.2.4.2 | peg_2261 | -
3-Carboxy-1-hydroxypropyl-ThPP:lipoamde | 3-Carboxy-1-hydroxypropyl-ThPP + Lipoamide <=> S-Succinyldihydrolipoamide + TPP | cytosol | 1.2.4.2 | peg_2261 | -
succinyl-CoA:enzyme N6-(dihydrolipoyl)lysine S-succinyltransferase | Succinyl-CoA + Dihydrolipoamide <=> S-Succinyldihydrolipoamide + CoA | cytosol | 2.3.1.61 | peg_2260 | -
isocitrate hydro-lyase | Isocitrate <=> H2O + cis-Aconitate | cytosol | 4.2.1.3 | peg_3593 | -
citrate hydro-lyase | Citrate <=> H2O + cis-Aconitate | cytosol | 4.2.1.3, 4.2.1.4 | peg_3593 | -
Isocitrate:NADP+ oxidoreductase (decarboxylating) | Isocitrate + NADP <=> Oxalosuccinate + NADPH + H+ | cytosol | 1.1.1.42 | peg_2185 | -
Oxalosuccinate:NADP+ oxidoreductase (decarboxylating) | Oxalosuccinate + H+ => 2-Oxoglutarate + CO2 | cytosol | 1.1.1.42, 4.1.1.- | peg_2185 | -
Succinate:CoA ligase (ADP-forming) | ATP + CoA + Succinate <=> Succinyl-CoA + Phosphate + ADP | cytosol | 6.2.1.5 | peg_2258 and peg_2259 | -
(S)-malate:NAD+ oxidoreductase | NAD + L-Malate <=> Oxaloacetate + NADH + H+ | cytosol | 1.1.1.299, 1.1.1.37 | peg_3044 | -
Citrate oxaloacetate-lyase ((pro-3S)-CH2COO- -> acetyl-CoA) | Oxaloacetate + H2O + Acetyl-CoA => CoA + Citrate + H+ | cytosol | 2.3.3.1, 2.3.3.16, 2.3.3.3 | peg_2265 | -

Genes: peg_3593, peg_2087, peg_219, peg_2260, peg_2667, peg_2185, peg_2261, peg_2258, peg_2259, peg_2265, peg_3044

Subsystem: Citrate cycle (TCA cycle)